Pathway: Biosynthesis of cofactors - Entomospira culicis
KEGG pathway ecul01240
Organism: Entomospira culicis (Prokaryotes > Bacteria > Spirochaetota > Entomospira)
The steps and any description are KEGG's general ones. This genome's genes are matched to them by orthology.
Only part of this genome's gene assignments is listed here.
Class: Pathway map

[Pimeloyl-ACP biosynthesis, BioC-BioH pathway, malonyl-ACP => pimeloyl-ACP (module M00572, partly present)]
1. Malonyl-[acyl-carrier protein] => Malonyl-[acp] methyl ester. Reaction R09543.
2. Malonyl-[acp] methyl ester => 3-Ketoglutaryl-[acp] methyl ester. Malonyl-[acp] methyl ester + Malonyl-[acyl-carrier protein] <=> 3-Ketoglutaryl-[acp] methyl ester + CO2 + Acyl-carrier protein (R10115, EC 2.3.1.179). Catalysed by 3-oxoacyl-[acyl-carrier-protein] synthase II: fabF (PVA46_06150).
3. 3-Ketoglutaryl-[acp] methyl ester => 3-Hydroxyglutaryl-[acp] methyl ester. 3-Ketoglutaryl-[acp] methyl ester + NADPH + H+ <=> 3-Hydroxyglutaryl-[acp] methyl ester + NADP+ (R10116, EC 1.1.1.100). Catalysed by 3-oxoacyl-[acyl-carrier protein] reductase: fabG (PVA46_06155).
4. 3-Hydroxyglutaryl-[acp] methyl ester => Enoylglutaryl-[acp] methyl ester. 3-Hydroxyglutaryl-[acp] methyl ester <=> Enoylglutaryl-[acp] methyl ester + H2O (R10117, EC 4.2.1.59). Catalysed by 3-hydroxyacyl-[acyl-carrier-protein] dehydratase: fabZ (PVA46_06145).
5. Enoylglutaryl-[acp] methyl ester => Glutaryl-[acp] methyl ester. Reaction R10118.
6. Glutaryl-[acp] methyl ester => 3-Ketopimeloyl-[acp] methyl ester. Glutaryl-[acp] methyl ester + Malonyl-[acyl-carrier protein] <=> 3-Ketopimeloyl-[acp] methyl ester + CO2 + Acyl-carrier protein (R10119, EC 2.3.1.179). Catalysed by 3-oxoacyl-[acyl-carrier-protein] synthase II: fabF.
7. 3-Ketopimeloyl-[acp] methyl ester => 3-Hydroxypimeloyl-[acp] methyl ester. 3-Ketopimeloyl-[acp] methyl ester + NADPH + H+ <=> 3-Hydroxypimeloyl-[acp] methyl ester + NADP+ (R10120, EC 1.1.1.100). Catalysed by 3-oxoacyl-[acyl-carrier protein] reductase: fabG.
8. 3-Hydroxypimeloyl-[acp] methyl ester => Enoylpimeloyl-[acp] methyl ester. 3-Hydroxypimeloyl-[acp] methyl ester <=> Enoylpimeloyl-[acp] methyl ester + H2O (R10121, EC 4.2.1.59). Catalysed by 3-hydroxyacyl-[acyl-carrier-protein] dehydratase: fabZ.
9. Enoylpimeloyl-[acp] methyl ester => Pimeloyl-[acyl-carrier protein] methyl ester. Reaction R10122.
10. Pimeloyl-[acyl-carrier protein] methyl ester => Pimeloyl-[acyl-carrier protein]. Reaction R09725.

[Further reactions]
- L-Glutamate => L-Glutamyl-tRNA(Glu). tRNA(Glu) + L-Glutamate + ATP <=> L-Glutamyl-tRNA(Glu) + Diphosphate + AMP (R05578, EC 6.1.1.17). Catalysed by glutamyl-tRNA synthetase: gltX (PVA46_04485).
- Adenylyl-[sulfur-carrier protein] => Thiocarboxy-[sulfur-carrier protein]. [Enzyme]-S-sulfanylcysteine + Adenylyl-[sulfur-carrier protein] + Reduced acceptor <=> AMP + Thiocarboxy-[sulfur-carrier protein] + [Enzyme]-cysteine + Acceptor (R07461, EC 2.8.1.4). Catalysed by tRNA uracil 4-sulfurtransferase: thiI (PVA46_02430).
- L-Tyrosine => Iminoglycine. L-Tyrosine + S-Adenosyl-L-methionine + Reduced acceptor <=> Iminoglycine + 4-Cresol + 5'-Deoxyadenosine + L-Methionine + Acceptor (R10246, EC 4.1.99.19). Catalysed by 2-iminoacetate synthase: hydG (PVA46_03530).
- 3-Hydroxy-L-kynurenine => 3-Hydroxyanthranilate. 3-Hydroxy-L-kynurenine + H2O <=> 3-Hydroxyanthranilate + L-Alanine (R02668, EC 3.7.1.3). Catalysed by kynureninase: kynU (PVA46_01950).
- Nicotinate D-ribonucleotide => Deamino-NAD+. ATP + Nicotinate D-ribonucleotide <=> Diphosphate + Deamino-NAD+ (R03005, EC 2.7.7.18). Catalysed by nicotinate-nucleotide adenylyltransferase: nadD (PVA46_04455).
- Deamino-NAD+ => NAD+. ATP + Deamino-NAD+ + L-Glutamine + H2O <=> AMP + Diphosphate + NAD+ + L-Glutamate (R00257, EC 6.3.5.1). Catalysed by NAD+ synthase (glutamine-hydrolysing): nadE (PVA46_07020).
- (R)-4'-Phosphopantothenoyl-L-cysteine => Pantetheine 4'-phosphate. (R)-4'-Phosphopantothenoyl-L-cysteine <=> Pantetheine 4'-phosphate + CO2 (R03269, EC 4.1.1.36). Catalysed by phosphopantothenoylcysteine decarboxylase: PVA46_01550.
- Pantetheine 4'-phosphate => Dephospho-CoA. ATP + Pantetheine 4'-phosphate <=> Diphosphate + Dephospho-CoA (R03035, EC 2.7.7.3). Catalysed by pantetheine-phosphate adenylyltransferase: coaD (PVA46_01315).
- Thiamine => Thiamin diphosphate. ATP + Thiamine <=> AMP + Thiamin diphosphate (R00619, EC 2.7.6.2). Catalysed by thiamine pyrophosphokinase: PVA46_04570.
- Dethiobiotin => Biotin. Dethiobiotin + Sulfur donor + 2 S-Adenosyl-L-methionine + 2 e- + 2 H+ <=> Biotin + 2 L-Methionine + 2 5'-Deoxyadenosine (R01078, EC 2.8.1.6). Catalysed by biotin synthase: hydE (PVA46_03535).
- Dephospho-CoA => CoA. ATP + Dephospho-CoA <=> ADP + CoA (R00130, EC 2.7.1.24). Catalysed by dephospho-CoA kinase: coaE (PVA46_00375).
- UMP <=> UDP. ATP + UMP <=> ADP + UDP (R00158, EC 2.7.4.22). Catalysed by uridylate kinase: pyrH (PVA46_01035).
- L-Methionine => S-Adenosyl-L-methionine. Orthophosphate + Diphosphate + S-Adenosyl-L-methionine <=> ATP + L-Methionine + H2O (R00177, EC 2.5.1.6). Catalysed by S-adenosylmethionine synthetase: metK (PVA46_03315).
- L-Cysteine => [Enzyme]-S-sulfanylcysteine. [Enzyme]-cysteine + L-Cysteine <=> [Enzyme]-S-sulfanylcysteine + L-Alanine (R07460, EC 2.8.1.7). Catalysed by cysteine desulfurase: PVA46_07395.
